SRR9275152.asm1 (Gibbons-Lab/2021_microbiome_course_data): Vitamins and Cofactor Biosynthesis
Organism: an organism or community that the file does not name
6 reactions and 4 genes.
The model file names no subsystems; reactions are grouped by the subsystem or pathway that their identifiers have in BiGG, VMH, KEGG or MetaCyc, so a group may be only a fragment of its pathway.

1. Adenosylcobinamide-phosphate synthase (ADCPS1), EC 6.3.1.10
   Adenosyl-cobyric acid + 1-Aminopropan-2-ol + ATP -> Adenosyl cobinamide + ADP + H+ + Phosphate  (cytosol)
   Genes: k141_97_30 or (k141_111_175 and k141_97_30)

2. Adenosylcobinamide-phosphate synthase (ADCPS2), EC 6.3.1.10
   Adenosyl-cobyric acid + D-1-Aminopropan-2-ol O-phosphate + ATP -> Adenosyl cobinamide phosphate + ADP + H+ + Phosphate  (cytosol)
   Genes: k141_97_30 or (k141_111_175 and k141_97_30)

3. Hydroxymethylpyrimidine kinase (CTP) (HMPK2)
   4-Amino-5-hydroxymethyl-2-methylpyrimidine + CTP -> 4-Amino-2-methyl-5-phosphomethylpyrimidine + CDP + H+  (cytosol)
   Genes: k141_5_150

4. Hydroxymethylpyrimidine kinase (UTP) (HMPK3)
   4-Amino-5-hydroxymethyl-2-methylpyrimidine + UTP -> 4-Amino-2-methyl-5-phosphomethylpyrimidine + H+ + UDP  (cytosol)
   Genes: k141_5_150

5. Hydroxymethylpyrimidine kinase (GTP) (HMPK4)
   4-Amino-5-hydroxymethyl-2-methylpyrimidine + GTP -> 4-Amino-2-methyl-5-phosphomethylpyrimidine + GDP + H+  (cytosol)
   Genes: k141_5_150

6. Phosphopantothenate-cysteine ligase (PPNCL), EC 6.3.2.5
   D-4'-Phosphopantothenate + CTP + L-Cysteine -> N-((R)-4-Phosphopantothenoyl)-L-cysteine + CDP + H+ + Phosphate  (cytosol)
   Genes: k141_152_8

Genes: k141_97_30, k141_111_175, k141_5_150, k141_152_8